Starch and sucrose metabolism in Limosilactobacillus fermentum
Subsystem of Lactobacillus fermentum strain 47-7 (Tjmoutinho/Lactobacillus), a genome-scale metabolic model of Limosilactobacillus fermentum. It holds 5 reactions and 3 genes.
The model file names no subsystems; reactions are grouped by the subsystem or pathway that their identifiers have in BiGG, VMH, KEGG or MetaCyc, so a group may be only a fragment of its pathway.

1. alpha,alpha-Trehalose:orthophosphate beta-D-glucosyltransferase (rxn01966_c), EC 2.4.1.64
   Phosphate + TRHL <-> D-Glucose + beta-D-Glucose 1-phosphate  (cytosol)
   Genes: 1613__SBML_DOTqSBML_DOT__peg_._27

2. Maltose:phosphate 1-beta-D-glucosyltransferase (rxn01132_c), EC 2.4.1.8
   Phosphate + Maltose <-> D-Glucose + beta-D-Glucose 1-phosphate  (cytosol)
   Genes: 1613__SBML_DOTqSBML_DOT__peg_._27

3. Maltodextrin glucosidase (maltotriose) (rxn05746_c), EC 2.4.1.8, 3.2.1.20
   H2O + Amylotriose <-> D-Glucose + Maltose  (cytosol)
   Genes: 1613__SBML_DOTqSBML_DOT__peg_._759

4. maltose glucohydrolase (rxn00022_c), EC 3.2.1.20
   H2O + Maltose -> 2 D-Glucose  (cytosol)
   Genes: 1613__SBML_DOTqSBML_DOT__peg_._759

5. beta-D-Glucose 1-phosphate 1,6-phosphomutase (rxn01967_c), EC 5.4.2.6
   beta-D-Glucose 1-phosphate <-> beta-D-Glucose 6-phosphate  (cytosol)
   Genes: 1613__SBML_DOTqSBML_DOT__peg_._28 or 1613__SBML_DOTqSBML_DOT__peg_._28